Pathway: Fatty acid elongation - Canis lupus dingo (dingo)
KEGG pathway clud00062
Organism: Canis lupus dingo (dingo) (Eukaryotes > Animals > Mammals > Carnivora)
Genes are placed on KEGG's reference pathway by orthology. The organism may not use every step.
Class: Metabolism > Lipid metabolism

Fatty acid elongation in mitochondria (module M00085, complete in this genome):
(1) Acyl-CoA + Acetyl-CoA => 3-Oxoacyl-CoA. Acyl-CoA + Acetyl-CoA <=> CoA + 3-Oxoacyl-CoA (R00391, EC 2.3.1.16). Catalysed by acetyl-CoA acyltransferase 2: ACAA2 (112648122); acetyl-CoA acyltransferase: 112649382, HADHB (112664672).
(2) 3-Oxoacyl-CoA <=> (3S)-3-Hydroxyacyl-CoA. (3S)-3-Hydroxyacyl-CoA + NAD+ <=> 3-Oxoacyl-CoA + NADH + H+ (R01778, EC 1.1.1.211, 1.1.1.35). Catalysed by 3-hydroxyacyl-CoA dehydrogenase: HADH (112671620); enoyl-CoA hydratase / long-chain 3-hydroxyacyl-CoA dehydrogenase: HADHA (112664671).
(3) (3S)-3-Hydroxyacyl-CoA <=> trans-2,3-Dehydroacyl-CoA. (3S)-3-Hydroxyacyl-CoA <=> trans-2,3-Dehydroacyl-CoA + H2O (R02685, EC 4.2.1.17). Catalysed by enoyl-CoA hydratase: ECHS1 (112672548); enoyl-CoA hydratase / long-chain 3-hydroxyacyl-CoA dehydrogenase: HADHA.
(4) trans-2,3-Dehydroacyl-CoA => Acyl-CoA. Acyl-CoA + NADP+ <=> trans-2,3-Dehydroacyl-CoA + NADPH + H+ (R07162, EC 1.3.1.38). Catalysed by mitochondrial enoyl-[acyl-carrier protein] reductase / trans-2-enoyl-CoA reductase: MECR (112659885).
(5) From the substrate of step 1: Butanoyl-CoA + Acetyl-CoA => 3-Oxohexanoyl-CoA. Acetyl-CoA + Butanoyl-CoA <=> CoA + 3-Oxohexanoyl-CoA (R01177, EC 2.3.1.16). Catalysed by acetyl-CoA acyltransferase 2: ACAA2; acetyl-CoA acyltransferase: 112649382, HADHB.
(6) 3-Oxohexanoyl-CoA <=> (S)-Hydroxyhexanoyl-CoA. (S)-Hydroxyhexanoyl-CoA + NAD+ <=> 3-Oxohexanoyl-CoA + NADH + H+ (R04748, EC 1.1.1.211, 1.1.1.35). Catalysed by 3-hydroxyacyl-CoA dehydrogenase: HADH; enoyl-CoA hydratase / long-chain 3-hydroxyacyl-CoA dehydrogenase: HADHA.
(7) (S)-Hydroxyhexanoyl-CoA <=> trans-Hex-2-enoyl-CoA. (S)-Hydroxyhexanoyl-CoA <=> trans-Hex-2-enoyl-CoA + H2O (R04749, EC 4.2.1.17). Catalysed by enoyl-CoA hydratase: ECHS1; enoyl-CoA hydratase / long-chain 3-hydroxyacyl-CoA dehydrogenase: HADHA.
(8) trans-Hex-2-enoyl-CoA => Hexanoyl-CoA. trans-Hex-2-enoyl-CoA + NADPH + H+ <=> Hexanoyl-CoA + NADP+ (R06985, EC 1.3.1.38). Catalysed by mitochondrial enoyl-[acyl-carrier protein] reductase / trans-2-enoyl-CoA reductase: MECR.
(9) Hexanoyl-CoA + Acetyl-CoA => 3-Oxooctanoyl-CoA. Hexanoyl-CoA + Acetyl-CoA <=> CoA + 3-Oxooctanoyl-CoA (R04747, EC 2.3.1.16). Catalysed by acetyl-CoA acyltransferase 2: ACAA2; acetyl-CoA acyltransferase: 112649382, HADHB.
(10) 3-Oxooctanoyl-CoA <=> (S)-3-Hydroxyoctanoyl-CoA. (S)-3-Hydroxyoctanoyl-CoA + NAD+ <=> 3-Oxooctanoyl-CoA + NADH + H+ (R04745, EC 1.1.1.211, 1.1.1.35). Catalysed by 3-hydroxyacyl-CoA dehydrogenase: HADH; enoyl-CoA hydratase / long-chain 3-hydroxyacyl-CoA dehydrogenase: HADHA.
(11) (S)-3-Hydroxyoctanoyl-CoA <=> trans-Oct-2-enoyl-CoA. (S)-3-Hydroxyoctanoyl-CoA <=> trans-Oct-2-enoyl-CoA + H2O (R04746, EC 4.2.1.17). Catalysed by enoyl-CoA hydratase: ECHS1; enoyl-CoA hydratase / long-chain 3-hydroxyacyl-CoA dehydrogenase: HADHA.
(12) trans-Oct-2-enoyl-CoA => Octanoyl-CoA. Octanoyl-CoA + NADP+ <=> trans-Oct-2-enoyl-CoA + NADPH + H+ (R03776, EC 1.3.1.38). Catalysed by mitochondrial enoyl-[acyl-carrier protein] reductase / trans-2-enoyl-CoA reductase: MECR.
(13) Octanoyl-CoA + Acetyl-CoA => 3-Oxodecanoyl-CoA. Octanoyl-CoA + Acetyl-CoA <=> CoA + 3-Oxodecanoyl-CoA (R03778, EC 2.3.1.16). Catalysed by acetyl-CoA acyltransferase 2: ACAA2; acetyl-CoA acyltransferase: 112649382, HADHB.
(14) 3-Oxodecanoyl-CoA <=> (S)-Hydroxydecanoyl-CoA. (S)-Hydroxydecanoyl-CoA + NAD+ <=> 3-Oxodecanoyl-CoA + NADH + H+ (R04743, EC 1.1.1.211, 1.1.1.35). Catalysed by 3-hydroxyacyl-CoA dehydrogenase: HADH; enoyl-CoA hydratase / long-chain 3-hydroxyacyl-CoA dehydrogenase: HADHA.
(15) (S)-Hydroxydecanoyl-CoA <=> trans-Dec-2-enoyl-CoA. (S)-Hydroxydecanoyl-CoA <=> trans-Dec-2-enoyl-CoA + H2O (R04744, EC 4.2.1.17). Catalysed by enoyl-CoA hydratase: ECHS1; enoyl-CoA hydratase / long-chain 3-hydroxyacyl-CoA dehydrogenase: HADHA.
(16) trans-Dec-2-enoyl-CoA => Decanoyl-CoA. Decanoyl-CoA + NADP+ <=> trans-Dec-2-enoyl-CoA + NADPH + H+ (R04753, EC 1.3.1.38). Catalysed by mitochondrial enoyl-[acyl-carrier protein] reductase / trans-2-enoyl-CoA reductase: MECR.
(17) Decanoyl-CoA + Acetyl-CoA => 3-Oxododecanoyl-CoA. Decanoyl-CoA + Acetyl-CoA <=> CoA + 3-Oxododecanoyl-CoA (R04742, EC 2.3.1.16). Catalysed by acetyl-CoA acyltransferase 2: ACAA2; acetyl-CoA acyltransferase: 112649382, HADHB.
(18) 3-Oxododecanoyl-CoA <=> (S)-3-Hydroxydodecanoyl-CoA. (S)-3-Hydroxydodecanoyl-CoA + NAD+ <=> 3-Oxododecanoyl-CoA + NADH + H+ (R04741, EC 1.1.1.211, 1.1.1.35). Catalysed by 3-hydroxyacyl-CoA dehydrogenase: HADH; enoyl-CoA hydratase / long-chain 3-hydroxyacyl-CoA dehydrogenase: HADHA.
(19) (S)-3-Hydroxydodecanoyl-CoA <=> 2-trans-Dodecenoyl-CoA. (S)-3-Hydroxydodecanoyl-CoA <=> 2-trans-Dodecenoyl-CoA + H2O (R04170, EC 4.2.1.17). Catalysed by enoyl-CoA hydratase: ECHS1; enoyl-CoA hydratase / long-chain 3-hydroxyacyl-CoA dehydrogenase: HADHA.
(20) 2-trans-Dodecenoyl-CoA => Lauroyl-CoA. Lauroyl-CoA + NADP+ <=> 2-trans-Dodecenoyl-CoA + NADPH + H+ (R03856, EC 1.3.1.38). Catalysed by mitochondrial enoyl-[acyl-carrier protein] reductase / trans-2-enoyl-CoA reductase: MECR.
(21) Lauroyl-CoA + Acetyl-CoA => 3-Oxotetradecanoyl-CoA. Lauroyl-CoA + Acetyl-CoA <=> CoA + 3-Oxotetradecanoyl-CoA (R03858, EC 2.3.1.16). Catalysed by acetyl-CoA acyltransferase 2: ACAA2; acetyl-CoA acyltransferase: 112649382, HADHB.
(22) 3-Oxotetradecanoyl-CoA <=> (S)-3-Hydroxytetradecanoyl-CoA. (S)-3-Hydroxytetradecanoyl-CoA + NAD+ <=> 3-Oxotetradecanoyl-CoA + NADH (R04739, EC 1.1.1.211, 1.1.1.35). Catalysed by 3-hydroxyacyl-CoA dehydrogenase: HADH; enoyl-CoA hydratase / long-chain 3-hydroxyacyl-CoA dehydrogenase: HADHA.
(23) (S)-3-Hydroxytetradecanoyl-CoA <=> trans-Tetradec-2-enoyl-CoA. (S)-3-Hydroxytetradecanoyl-CoA <=> trans-Tetradec-2-enoyl-CoA + H2O (R04740, EC 4.2.1.17). Catalysed by enoyl-CoA hydratase: ECHS1; enoyl-CoA hydratase / long-chain 3-hydroxyacyl-CoA dehydrogenase: HADHA.
(24) trans-Tetradec-2-enoyl-CoA => Tetradecanoyl-CoA. Tetradecanoyl-CoA + NADP+ <=> trans-Tetradec-2-enoyl-CoA + NADPH + H+ (R03989, EC 1.3.1.38). Catalysed by mitochondrial enoyl-[acyl-carrier protein] reductase / trans-2-enoyl-CoA reductase: MECR.
(25) Tetradecanoyl-CoA + Acetyl-CoA => 3-Oxopalmitoyl-CoA. Tetradecanoyl-CoA + Acetyl-CoA <=> CoA + 3-Oxopalmitoyl-CoA (R03991, EC 2.3.1.16). Catalysed by acetyl-CoA acyltransferase 2: ACAA2; acetyl-CoA acyltransferase: 112649382, HADHB.
(26) 3-Oxopalmitoyl-CoA <=> (S)-3-Hydroxyhexadecanoyl-CoA. (S)-3-Hydroxyhexadecanoyl-CoA + NAD+ <=> 3-Oxopalmitoyl-CoA + NADH + H+ (R04737, EC 1.1.1.211, 1.1.1.35). Catalysed by 3-hydroxyacyl-CoA dehydrogenase: HADH; enoyl-CoA hydratase / long-chain 3-hydroxyacyl-CoA dehydrogenase: HADHA.
(27) (S)-3-Hydroxyhexadecanoyl-CoA <=> trans-Hexadec-2-enoyl-CoA. (S)-3-Hydroxyhexadecanoyl-CoA <=> trans-Hexadec-2-enoyl-CoA + H2O (R04738, EC 4.2.1.17). Catalysed by enoyl-CoA hydratase: ECHS1; enoyl-CoA hydratase / long-chain 3-hydroxyacyl-CoA dehydrogenase: HADHA.
(28) trans-Hexadec-2-enoyl-CoA => Palmitoyl-CoA. Palmitoyl-CoA + NADP+ <=> trans-Hexadec-2-enoyl-CoA + NADPH + H+ (R01278, EC 1.3.1.38). Catalysed by mitochondrial enoyl-[acyl-carrier protein] reductase / trans-2-enoyl-CoA reductase: MECR.

Further reactions:
Palmitoyl-CoA => Hexadecanoic acid. Palmitoyl-CoA + H2O <=> CoA + Hexadecanoic acid (R01274, EC 3.1.2.2, 3.1.2.22). Catalysed by acyl-coenzyme A thioesterase 1/2/4: 112657831, ACOT4 (112657832); palmitoyl-protein thioesterase: PPT2 (112641352), PPT1 (112642323); acyl-coenzyme A thioesterase 7: ACOT7 (112646927).
Malonyl-CoA + Very-long-chain acyl-CoA => Very-long-chain 3-oxoacyl-CoA. Very-long-chain acyl-CoA + Malonyl-CoA <=> Very-long-chain 3-oxoacyl-CoA + CO2 + CoA (R10825, EC 2.3.1.199). Catalysed by elongation of very long chain fatty acids protein 6: ELOVL6 (112671649); elongation of very long chain fatty acids protein 2: ELOVL2 (112658378); elongation of very long chain fatty acids protein 5: ELOVL5 (112641760); elongation of very long chain fatty acids protein 1: ELOVL1 (112642644); elongation of very long chain fatty acids protein 3: ELOVL3 (112672237); elongation of very long chain fatty acids protein 4: ELOVL4 (112658379); elongation of very long chain fatty acids protein 7: ELOVL7 (112659898).
Very-long-chain 3-oxoacyl-CoA => Very-long-chain (3R)-3-hydroxyacyl-CoA. Very-long-chain (3R)-3-hydroxyacyl-CoA + NADP+ <=> Very-long-chain 3-oxoacyl-CoA + NADPH + H+ (R10826, EC 1.1.1.330). Catalysed by 17beta-estradiol 17-dehydrogenase / very-long-chain 3-oxoacyl-CoA reductase: HSD17B12 (112663516).
Very-long-chain (3R)-3-hydroxyacyl-CoA => Very-long-chain trans-2,3-dehydroacyl-CoA. Very-long-chain (3R)-3-hydroxyacyl-CoA <=> Very-long-chain trans-2,3-dehydroacyl-CoA + H2O (R10827, EC 4.2.1.134). Catalysed by very-long-chain (3R)-3-hydroxyacyl-CoA dehydratase: HACD4 (112650028), HACD1 (112658930), HACD3 (112675735), HACD2 (112677157).
Very-long-chain trans-2,3-dehydroacyl-CoA => Long-chain acyl-CoA. Very-long-chain acyl-CoA + NADP+ <=> Very-long-chain trans-2,3-dehydroacyl-CoA + NADPH + H+ (R10828, EC 1.3.1.93). Catalysed by very-long-chain enoyl-CoA reductase: TECR (112666635).
Long-chain acyl-CoA => Long-chain fatty acid. Long-chain acyl-CoA + H2O <=> Long-chain fatty acid + CoA (R09450, EC 3.1.2.2). Catalysed by acyl-coenzyme A thioesterase 1/2/4: 112657831, ACOT4; acyl-coenzyme A thioesterase THEM4: THEM4 (112663941); acyl-coenzyme A thioesterase 7: ACOT7; acyl-coenzyme A thioesterase THEM5: THEM5 (112663943); acyl-coenzyme A thioesterase MBLAC2: MBLAC2 (112653405).

Modules complete in this genome:
Fatty acid elongation in endoplasmic reticulum (M00415)
Fatty acid elongation in mitochondria (M00085)
